One subsystem of Path2Models BMID000000142269, a genome-scale metabolic model of Serratia marcescens WW4: 72 reactions and 54 genes.
The model assigns no subsystems; reactions are grouped by the KEGG pathway of their KEGG reaction, so a group may be only a fragment of its pathway. Arrows are two-way because the pipeline did not curate directions.

- UDP + ADP <-> ATP + UMP(2-) in the intracellular. ATP:UMP phosphotransferase (EC 2.7.4.14, 2.7.4.22, 2.7.4.25, 2.7.4.4), encoded by SMWW4_v1c39070 or SMWW4_v1c16910.
- uracil + 5-phosphoribosyl diphosphate <-> diphosphate(3-) + UMP(2-) in the intracellular. UMP:diphosphate phospho-alpha-D-ribosyltransferase (EC 2.4.2.9), encoded by SMWW4_v1c36380.
- orotate + 5-phosphoribosyl diphosphate <-> diphosphate(3-) + orotidine 5'-phosphate(3-) in the intracellular. Orotidine-5'-phosphate:diphosphate phospho-alpha-D-ribosyl-transferase (EC 2.4.2.10), encoded by SMWW4_v1c47780.
- H(+) + orotidine 5'-phosphate(3-) <-> CO(2) + UMP(2-) in the intracellular. orotidine-5'-phosphate carboxy-lyase (UMP-forming) (EC 4.1.1.23), encoded by SMWW4_v1c26350.
- H(+) + ADP + UMP(2-) <-> uridine + ATP in the intracellular. ATP:uridine 5'-phosphotransferase (EC 2.7.1.48), encoded by SMWW4_v1c15600.
- 2 H(+) + UDP + UMP(2-) <-> UTP (3-) + uridine in the intracellular. UTP:uridine 5'-phosphotransferase (EC 2.7.1.48), encoded by SMWW4_v1c15600.
- H(+) + uridine + GTP <-> H(+) + GDP(2-) + UMP(2-) in the intracellular. GTP:uridine 5'-phosphotransferase (EC 2.7.1.48), encoded by SMWW4_v1c15600.
- H(+) + cytidine + GTP <-> H(+) + GDP(2-) + CMP in the intracellular. GTP:cytidine 5'-phosphotransferase (EC 2.7.1.-, 2.7.1.48), encoded by SMWW4_v1c15600.
- 2 H(+) + UMP(2-) + IDP <-> uridine + ITP(3-) in the intracellular. ITP:uridine 5'-phosphotransferase (EC 2.7.1.48), encoded by SMWW4_v1c15600.
- 2 H(+) + CMP + IDP <-> cytidine + ITP(3-) in the intracellular. ITP:cytidine 5'-phosphotransferase (EC 2.7.1.48), encoded by SMWW4_v1c15600.
- H(+) + CMP + ADP <-> ATP + cytidine in the intracellular. ATP:cytidine 5'-phosphotransferase (EC 2.7.1.-, 2.7.1.48, 2.7.1.76), encoded by SMWW4_v1c15600.
- 2 H(+) + UDP + CMP <-> UTP (3-) + cytidine in the intracellular. UTP:cytidine 5'-phosphotransferase (EC 2.7.1.48), encoded by SMWW4_v1c15600.
- H(+) + CMP + dADP <-> dATP + cytidine in the intracellular. dATP:cytidine 5'-phosphotransferase (EC 2.7.1.48), encoded by SMWW4_v1c15600.
- 2 H(+) + CMP + dGDP <-> cytidine + dGTP(3-) in the intracellular. dGTP:cytidine 5'-phosphotransferase (EC 2.7.1.48), encoded by SMWW4_v1c15600.
- 2 H(+) + dTDP + CMP <-> cytidine + dTTP(3-) in the intracellular. dTTP:cytidine 5'-phosphotransferase (EC 2.7.1.48), encoded by SMWW4_v1c15600.
- 2 H(+) + CMP + dCDP <-> cytidine + dCTP(3-) in the intracellular. dCTP:cytidine 5'-phosphotransferase (EC 2.7.1.48), encoded by SMWW4_v1c15600.
- 2 H(+) + CMP + dUDP <-> cytidine + dUTP(3-) in the intracellular. dUTP:cytidine 5'-phosphotransferase (EC 2.7.1.48), encoded by SMWW4_v1c15600.
- H2O + CMP <-> cytidine + phosphate in the intracellular. Cytidine-5'-monophosphate phosphohydrolase (EC 3.1.3.1, 3.1.3.2, 3.1.3.5), encoded by SMWW4_v1c04990 or SMWW4_v1c08080 or SMWW4_v1c10860 or SMWW4_v1c34200.
- H(+) + H2O + cytidine <-> NH4(+) + uridine in the intracellular. Cytidine aminohydrolase (EC 3.5.4.5), encoded by SMWW4_v1c15520.
- H(+) + H2O + CTP(3-) <-> UTP (3-) + NH4(+) in the intracellular. CTP aminohydrolase (EC 3.5.4.13), encoded by SMWW4_v1c15610.
- 2 H(+) + CTP(3-) + ADP + phosphate <-> UTP (3-) + NH4(+) + ATP in the intracellular. UTP:ammonia ligase (ADP-forming) (EC 6.3.4.2), encoded by SMWW4_v1c07810.
- H(+) + H2O + dCTP(3-) <-> NH4(+) + dUTP(3-) in the intracellular. dCTP aminohydrolase (EC 3.5.4.13, 3.5.4.14), encoded by SMWW4_v1c15610.
- 2 H(+) + dUDP + UMP(2-) <-> uridine + dUTP(3-) in the intracellular. dUTP:uridine 5'-phosphotransferase (EC 2.7.1.48), encoded by SMWW4_v1c15600.
- thioredoxin disulfide + H2O + dUTP(3-) <-> UTP (3-) + thioredoxin in the intracellular. 2'-Deoxyuridine 5'-triphosphate:oxydized-thioredoxin 2'-oxidoreductase (EC 1.17.4.2), encoded by SMWW4_v1c04710.
- thioredoxin + UDP <-> thioredoxin disulfide + H2O + dUDP in the intracellular. 2'-Deoxyuridine 5'-diphosphate:oxidized-thioredoxin 2'-oxidoreductase (EC 1.17.4.1), encoded by SMWW4_v1c33790 or SMWW4_v1c33800 or SMWW4_v1c38470 or SMWW4_v1c38480.
- H(+) + ATP + dUDP <-> dUTP(3-) + ADP in the intracellular. ATP:dUDP phosphotransferase (EC 2.7.4.6), encoded by SMWW4_v1c37220.
- H2O + dUTP(3-) <-> H(+) + diphosphate(3-) + dUMP in the intracellular. dUTP nucleotidohydrolase (EC 3.6.1.19, 3.6.1.23), encoded by SMWW4_v1c47760 or SMWW4_v1c41370.
- dUDP + ADP <-> dUMP + ATP in the intracellular. ATP:dUMP phosphotransferase (EC 2.7.4.14, 2.7.4.22, 2.7.4.25, 2.7.4.4, 2.7.4.9, 2.7.4.-), encoded by SMWW4_v1c18700.
- H(+) + dUMP + ADP <-> ATP + 2'-deoxyuridine in the intracellular. ATP:deoxyuridine 5'-phosphotransferase (EC 2.7.1.21, 2.7.1.76), encoded by SMWW4_v1c27180.
- H(+) + H2O + 2'-deoxycytidine <-> NH4(+) + 2'-deoxyuridine in the intracellular. Deoxycytidine aminohydrolase (EC 3.5.4.14, 3.5.4.5), encoded by SMWW4_v1c15520.
- 2'-deoxyuridine + phosphate <-> uracil + 2-deoxy-alpha-D-ribose 1-phosphate(2-) in the intracellular. deoxyuridine:orthophosphate 2-deoxy-D-ribosyltransferase (EC 2.4.2.1, 2.4.2.2, 2.4.2.23, 2.4.2.4), encoded by SMWW4_v1c06550 or SMWW4_v1c06530.
- thymidine + phosphate <-> thymine + 2-deoxy-alpha-D-ribose 1-phosphate(2-) in the intracellular. thymidine:phosphate deoxy-alpha-D-ribosyltransferase (EC 2.4.2.2, 2.4.2.4), encoded by SMWW4_v1c06530.
- uridine + phosphate <-> uracil + alpha-D-ribose 1-phosphate(2-) in the intracellular. Uridine:phosphate alpha-D-ribosyltransferase (EC 2.4.2.2, 2.4.2.3), encoded by SMWW4_v1c02460.
- (6R)-5,10-methylenetetrahydrofolate + dUMP <-> dTMP + dihydrofolate(2-) in the intracellular. 5,10-Methylenetetrahydrofolate:dUMP C-methyltransferase (EC 2.1.1.45), encoded by SMWW4_v1c39420.
- dTDP + ADP <-> dTMP + ATP in the intracellular. ATP:dTMP phosphotransferase (EC 2.7.4.12, 2.7.4.9), encoded by SMWW4_v1c18700.
- H2O + dTMP <-> thymidine + phosphate in the intracellular. Thymidylate 5'-phosphohydrolase (EC 3.1.3.35, 3.1.3.5), encoded by SMWW4_v1c04990 or SMWW4_v1c08080 or SMWW4_v1c10860 or SMWW4_v1c34200.
- H(+) + dTMP + ADP <-> ATP + thymidine in the intracellular. ATP:thymidine 5'-phosphotransferase (EC 2.7.1.21), encoded by SMWW4_v1c27180.
- diphosphate(3-) + A 3'-phosphopolynucleotide <-> UTP (3-) + A 3'-phosphopolynucleotide in the intracellular. UTP:RNA uridylyltransferase (EC 2.7.7.48, 2.7.7.52, 2.7.7.6), encoded by SMWW4_v1c02790 or SMWW4_v1c02800 or SMWW4_v1c44830 or SMWW4_v1c47860.
- UDP + A 3'-phosphopolynucleotide <-> A 3'-phosphopolynucleotide + phosphate in the intracellular. polyribonucleotide:phosphate uridylyltransferase (EC 2.7.7.8), encoded by SMWW4_v1c04350.
- A 3'-phosphopolynucleotide + CTP(3-) <-> diphosphate(3-) + A 3'-phosphopolynucleotide in the intracellular. CTP:RNA cytidylyltransferase (DNA-directed) (EC 2.7.7.48, 2.7.7.6), encoded by SMWW4_v1c02790 or SMWW4_v1c02800 or SMWW4_v1c44830 or SMWW4_v1c47860.
- CDP + A 3'-phosphopolynucleotide <-> A 3'-phosphopolynucleotide + phosphate in the intracellular. polyribonucleotide:phosphate cytidylyltransferase (EC 2.7.7.8), encoded by SMWW4_v1c04350.
- diphosphate(3-) + DNA <-> dCTP(3-) + DNA in the intracellular. Deoxycytidine triphosphate:DNA deoxynucleotidyltransferase (DNA-directed) (EC 2.7.7.7), encoded by SMWW4_v1c00330 or SMWW4_v1c04930 or SMWW4_v1c06410 or SMWW4_v1c08600 or SMWW4_v1c10740 or SMWW4_v1c11730 or SMWW4_v1c18710 or SMWW4_v1c33080 or SMWW4_v1c38940 or SMWW4_v1c48050.
- 2 H(+) + dCDP + UMP(2-) <-> uridine + dCTP(3-) in the intracellular. dCTP:uridine 5'-phosphotransferase (EC 2.7.1.48), encoded by SMWW4_v1c15600.
- thioredoxin + CTP(3-) <-> thioredoxin disulfide + H2O + dCTP(3-) in the intracellular. 2'-Deoxyuridine 5'-triphosphate:oxydized-thioredoxin 2'-oxidoreductase (EC 1.17.4.2), encoded by SMWW4_v1c04710.
- H(+) + ATP + dCDP <-> dCTP(3-) + ADP in the intracellular. ATP:dCDP phosphotransferase (EC 2.7.4.6), encoded by SMWW4_v1c37220.
- H(+) + thioredoxin disulfide + NADPH <-> thioredoxin + NADP(+) in the intracellular. NADPH:oxidized-thioredoxin oxidoreductase (EC 1.6.4.5, 1.8.1.9), encoded by SMWW4_v1c16760.
- H(+) + 3-oxopropanoate + NADPH <-> NADP(+) + 3-hydroxypropanoate in the intracellular. 3-hydroxypropionate:NADP+ oxidoreductase (EC 1.1.1.-, 1.1.1.298), encoded by SMWW4_v1c23130.
- thioredoxin + CDP <-> thioredoxin disulfide + H2O + dCDP in the intracellular. 2'-Deoxycytidine diphosphate:oxidized-thioredoxin 2'-oxidoreductase (EC 1.17.4.1), encoded by SMWW4_v1c33790 or SMWW4_v1c33800 or SMWW4_v1c38470 or SMWW4_v1c38480.
- dCDP + ADP <-> dCMP(2-) + ATP in the intracellular. ATP:dCMP phosphotransferase (EC 2.7.4.14, 2.7.4.25, 2.7.4.-), encoded by SMWW4_v1c16910.
- H2O + dCMP(2-) <-> 2'-deoxycytidine + phosphate in the intracellular. 2'-Deoxycytidine 5'-monophosphate phosphohydrolase (EC 3.1.3.-, 3.1.3.5), encoded by SMWW4_v1c04990 or SMWW4_v1c08080 or SMWW4_v1c10860 or SMWW4_v1c34200.
- H2O + dCDP <-> H(+) + dCMP(2-) + phosphate in the intracellular. dCDP nucleotidohydrolase (EC 3.6.1.12, 3.6.1.15, 3.6.1.19, 3.6.1.6, 3.6.1.9), encoded by SMWW4_v1c16910.
- H(+) + dADP + UMP(2-) <-> dATP + uridine in the intracellular. dATP:uridine 5'-phosphotransferase (EC 2.7.1.48), encoded by SMWW4_v1c15600.
- 2 H(+) + dGDP + UMP(2-) <-> uridine + dGTP(3-) in the intracellular. dGTP:uridine 5'-phosphotransferase (EC 2.7.1.48), encoded by SMWW4_v1c15600.
- 2 H(+) + dTDP + UMP(2-) <-> uridine + dTTP(3-) in the intracellular. dTTP:uridine 5'-phosphotransferase (EC 2.7.1.48), encoded by SMWW4_v1c15600.
- diphosphate(3-) + DNA <-> dTTP(3-) + DNA in the intracellular. deoxythymidine triphosphate:DNA deoxynucleotidyltransferase (DNA-directed) (EC 2.7.7.7), encoded by SMWW4_v1c00330 or SMWW4_v1c04930 or SMWW4_v1c06410 or SMWW4_v1c08600 or SMWW4_v1c10740 or SMWW4_v1c11730 or SMWW4_v1c18710 or SMWW4_v1c33080 or SMWW4_v1c38940 or SMWW4_v1c48050.
- H(+) + dTDP + ATP <-> dTTP(3-) + ADP in the intracellular. ATP:dTDP phosphotransferase (EC 2.7.4.6), encoded by SMWW4_v1c37220.
- H2O + UMP(2-) <-> uridine + phosphate in the intracellular. Uridine 5'-monophosphate phosphohydrolase (EC 3.1.3.1, 3.1.3.2, 3.1.3.25, 3.1.3.31, 3.1.3.5, 3.1.4.16), encoded by SMWW4_v1c04990 or SMWW4_v1c08080 or SMWW4_v1c10860 or SMWW4_v1c34200.
- H(+) + diphosphate(3-) + UMP(2-) <-> UTP (3-) + H2O in the intracellular. Uridine triphosphate pyrophosphohydrolase (EC 3.1.3.31, 3.1.4.1, 3.6.1.19, 3.6.1.23, 3.6.1.8, 3.6.1.9), encoded by SMWW4_v1c07790 or SMWW4_v1c41370.
- H(+) + UDP + ATP <-> UTP (3-) + ADP in the intracellular. ATP:UDP phosphotransferase (EC 2.7.4.6), encoded by SMWW4_v1c37220.
- 2 H(+) + CTP(3-) + ADP + L-glutamate + phosphate <-> UTP (3-) + H2O + ATP + L-glutamine zwitterion in the intracellular. UTP:L-glutamine amido-ligase (ADP-forming) (EC 6.3.4.2), encoded by SMWW4_v1c07810.
- H2O + 2 ATP + L-glutamine zwitterion + bicarbonate <-> 2 H(+) + carbamoyl phosphate(2-) + 2 ADP + L-glutamate + phosphate in the intracellular. hydrogen-carbonate:L-glutamine amido-ligase (ADP-forming, carbamate-phosphorylating) (EC 6.3.5.5), encoded by SMWW4_v1c06990 or SMWW4_v1c07000.
- H(+) + N-carbamoyl-L-aspartate(2-) + phosphate <-> carbamoyl phosphate(2-) + L-aspartate(1-) in the intracellular. carbamoyl-phosphate:L-aspartate carbamoyltransferase (EC 2.1.3.2), encoded by SMWW4_v1c04840 or SMWW4_v1c04850.
- H2O + CTP(3-) <-> H(+) + diphosphate(3-) + CMP in the intracellular. CTP diphosphohydrolase (diphosphate-forming) (EC 3.6.1.-, 3.6.1.19, 3.6.1.8), encoded by SMWW4_v1c07790.
- H2O + UDP-D-glucose(2-) <-> 2 H(+) + UMP(2-) + alpha-D-glucose 1-phosphate(2-) in the intracellular. UDP-glucose glucophosphohydrolase (EC 3.6.1.45, 3.6.1.8, 3.6.1.9), encoded by SMWW4_v1c07790.
- orotate + succinate(2-) <-> (S)-dihydroorotate + fumarate(2-) in the intracellular. (S)-dihydroorotate:fumarate oxidoreductase (EC 1.3.98.1), encoded by SMWW4_v1c17230.
- H2O + (S)-dihydroorotate <-> H(+) + N-carbamoyl-L-aspartate(2-) in the intracellular. (S)-dihydroorotate amidohydrolase (EC 3.5.2.3), encoded by SMWW4_v1c18550 or SMWW4_v1c43410.
- orotate + a quinol <-> a quinone + (S)-dihydroorotate in the intracellular. (S)-dihydroorotate:quinone oxidoreductase (EC 1.3.5.2), encoded by SMWW4_v1c17230.
- H(+) + NADH(2-) + orotate <-> (S)-dihydroorotate + NAD(+) in the intracellular. (S)-dihydroorotate:NAD+ oxidoreductase (EC 1.3.1.14, 1.3.3.2, 1.3.99.11), encoded by SMWW4_v1c17230.
- H(+) + CDP + ATP <-> CTP(3-) + ADP in the intracellular. ATP:CDP phosphotransferase (EC 2.7.4.3, 2.7.4.6), encoded by SMWW4_v1c37220.
- CDP + ADP <-> ATP + CMP in the intracellular. ATP:CMP phosphotransferase (EC 2.7.4.14, 2.7.4.25, 2.7.4.3), encoded by SMWW4_v1c16910.
- H2O + 2',3'-cyclic UMP <-> H(+) + 3'-UMP in the intracellular. 2',3'-Cyclic UMP 3'-nucleotidohydrolase (EC 3.1.4.16), encoded by SMWW4_v1c03950 or SMWW4_v1c12350.
- H2O + 2',3'-cyclic CMP <-> H(+) + 3'-CMP in the intracellular. 2',3'-Cyclic CMP 3'-nucleotidohydrolase (EC 3.1.4.16), encoded by SMWW4_v1c03950 or SMWW4_v1c12350.

Subsystem: Pyrimidine metabolism